Palmitate Biosynthesis 2 (SMP0565781)

Organism: Escherichia coli str. K-12 substr. DH10B
Category: Metabolite Pathway / Metabolic

Description
Palmitate is synthesized by stepwise condensation of C2 units to a growing acyl chain. Each elongation cycle results in the addition of two carbons to the acyl chain, and consists of four separate reactions. The pathway starts with acetyl-CoA interacting with hydrogen carbonate through an ATP driven acetyl-CoA carboxylase resulting in a phosphate, an ADP , a hydrogen ion and a malonyl-CoA. The latter compound interacts with a holo-[acp] through a malonyl-CoA-ACP transacylase resulting in a CoA and a malonyl-[acp]. This compound interacts with hydrogen ion, acetyl-CoA through a KASIII resulting in a CoA, carbon dioxide and an acetoacetyl-[acp]. The latter compound interacts with a hydrogen ion through a NADPH driven 3-oxoacyl-[acyl-carrier-protein] reductase resulting in an NADP and a (R) 3-Hydroxybutanoyl-[acp](1). This compound is then dehydrated by a 3-hydroxyacyl-[acyl-carrier-protein] dehydratase resulting in the release of water and a crotonyl-[acp](2). The crotonyl-[acp] interacts with a hydrogen ion through a NADH enoyl-[acyl-carrier-protein] reductase(NAD) resulting in NAD and a butyryl-[acp](3). The butyryl-[acp] interacts with a hydrogen ion, a malonyl-[acp] through a KASI resulting in a holo-[acp],carbon dioxide and a 3-oxo-hexanoyl-[acp](4). The 3-oxo-hexanoyl-[acp] interacts with a hydrogen ion through a NADPH driven 3-oxoacyl-[acyl-carrier-protein] reductase resulting in an NADP and a (R) 3-Hydroxyhexanoyl-[acp](1). This compound is then dehydrated by a 3-hydroxyacyl-[acyl-carrier-protein] dehydratase resulting in the release of water and a trans hex-2-enoyl-[acp](2). The trans hex-2-enoyl-[acp] interacts with a hydrogen ion through a NADH enoyl-[acyl-carrier-protein] reductase(NAD) resulting in NAD and a hexanoyl-[acp](3). The hexanoyl-[acp] interacts with a hydrogen ion, a malonyl-[acp] through a KASI resulting in a holo-[acp],carbon dioxide and a 3-oxo-octanoyl-[acp](4). The 3-oxo-octanoyl-[acp] interacts with a hydrogen ion through a NADPH driven 3-oxoacyl-[acyl-carrier-protein] reductase resulting in an NADP and a (R) 3-Hydroxyoctanoyl-[acp](1). This compound is then dehydrated by a 3-hydroxyacyl-[acyl-carrier-protein] dehydratase resulting in the release of water and a trans oct-2-enoyl-[acp](2). The trans oct-2-enoyl-[acp] interacts with a hydrogen ion through a NADH enoyl-[acyl-carrier-protein] reductase(NAD) resulting in NAD and a octanoyl-[acp](3). The octanoyl-[acp] interacts with a hydrogen ion, a malonyl-[acp] through a KASI resulting in a holo-[acp],carbon dioxide and a 3-oxo-decanoyl-[acp](4). The 3-oxo-decanoyl-[acp] interacts with a hydrogen ion through a NADPH driven 3-oxoacyl-[acyl-carrier-protein] reductase resulting in an NADP and a (R) 3-Hydroxydecanoyl-[acp](1). This compound is then dehydrated by a 3-hydroxyacyl-[acyl-carrier-protein] dehydratase resulting in the release of water and a trans-delta2-decenoyl-[acp](2). The a trans-delta2-decenoyl-[acp] interacts with a hydrogen ion through a NADH enoyl-[acyl-carrier-protein] reductase(NAD) resulting in NAD and a decanoyl-[acp](3). The decanoyl-[acp] interacts with a malonyl-[acp] through a KASI resulting in a holo-[acp],carbon dioxide and a 3-oxo-dodecanoyl-[acp](4). The 3-oxo-dodecanoyl-[acp ]interacts with a hydrogen ion through a NADPH driven 3-oxoacyl-[acyl-carrier-protein] reductase resulting in an NADP and a (R) 3-Hydroxydodecanoyl-[acp](1). This compound is then dehydrated by a 3-hydroxyacyl-[acyl-carrier-protein] dehydratase resulting in the release of water and a trans dodec-2-enoyl-[acp](2). The trans dodec-2-enoyl-[acp] interacts with a hydrogen ion through a NADH enoyl-[acyl-carrier-protein] reductase(NAD) resulting in NAD and a dodecanoyl-[acp](3). This compound can either react with water spontaneously resulting in a hydrogen ion, a holo-[acp] and a dodecanoic acid or it interacts with a hydrogen ion, a malonyl-[acp] through a KASI resulting in a holo-[acp],carbon dioxide and a 3-oxo-myristoyl-[acp](4). The 3-oxo-myristoyl-[acp] interacts with a hydrogen ion through a NADPH driven 3-oxoacyl-[acyl-carrier-protein] reductase resulting in an NADP and a (3R) 3-Hydroxymyristoyl-[acp](1). This compound is then dehydrated by a 3-hydroxyacyl-[acyl-carrier-protein] dehydratase resulting in the release of water and a trans tetradec-2-enoyl-[acp](2). This compound interacts with a hydrogen ion, through a NADH-driven KASI resulting in a NAD and a myristoyl-[acp]. Myristoyl-[acp] with a hydrogen ion, a malonyl-[acp] through a KASI resulting in a holo-[acp],carbon dioxide and a 3-oxo-palmitoyl-[acp](4). The 3-oxo-palmitoyl-[acp] interacts with a hydrogen ion through a NADPH driven 3-oxoacyl-[acyl-carrier-protein] reductase resulting in an NADP and a (3R) 3-Hydroxypalmitoyl-[acp](1). This compound is then dehydrated by a 3-hydroxyacyl-[acyl-carrier-protein] dehydratase resulting in the release of water and a trans hexadecenoyl-[acp](2). The trans hexadecenoyl-[acp] interacts with a hydrogen ion through a NADH enoyl-[acyl-carrier-protein] reductase(NAD) resulting in NAD and a palmitoyl-[acp](3). Palmitoyl then reacts with water spontaneously resulting in a hydrogen ion, a holo-[acp] and palmitic acid. No integral membrane protein required for long chain fatty acid uptake has been identified in E. coli. The transport of long chain fatty acids across the cytoplasmic membrane is dependent on fatty acyl-CoA synthetase. An energised membrane is necessary for fatty acid transport and it has been suggested that uncharged fatty acids flip across the inner membrane by diffusion.

References
PMID 1355089, PMID 9339543, PMID 9278503, PMID 3040739